One subsystem of AGORA2 Salmonella enterica subsp enterica serovar Montevideo str SARB31, a genome-scale metabolic model of Salmonella enterica subsp enterica serovar Montevideo str SARB31, version 2.01: 3 reactions and 8 genes.

- 2 H+ + 2 superoxide -> Hydrogen peroxide + O2 in the cytosol. Superoxide Dismutase (EC 1.15.1.1), encoded by SEEM031_RS29045 or (SEEM031_RS36280 or WP_000007294.1) or SEEM031_RS36325. KEGG R00275; MetaNetX MNXR104498.
- Hydrogen peroxide + Reduced thioredoxin -> 2 H2O + Oxidized thioredoxin in the cytosol. hydrogen peroxide reductase (thioredoxin) (EC 1.11.1.7), encoded by SEEM031_RS36985. MetaNetX MNXR84323.
- 2 Hydrogen peroxide -> 2 H2O + O2 in the cytosol. Hydrogen-Peroxide:Hydrogen-Peroxide Oxidoreductase Ec:1.11.1.6, encoded by (SEEM031_RS35820 or SEEM031_RS28810 or WP_000019115.1) or (SEEM031_RS35820 or WP_000019115.1 or SEEM031_RS28810). MetaNetX MNXR1045.

Genes: SEEM031_RS29045, SEEM031_RS36280, WP_000007294.1, SEEM031_RS36325, SEEM031_RS36985, SEEM031_RS35820, SEEM031_RS28810, WP_000019115.1

Subsystem: ROS detoxification